Streptomycin biosynthesis in Spiroplasma chrysopicola DF-1
Subsystem of KBase model GCF_000400935.1, a genome-scale metabolic model of Spiroplasma chrysopicola DF-1. It holds 5 reactions and 1 gene.
The model file names no subsystems; reactions are grouped by the subsystem or pathway that their identifiers have in BiGG, VMH, KEGG or MetaCyc, so a group may be only a fragment of its pathway.

reaction | equation | compartment | EC | gene rule | PMID
ATP:D-glucose 6-phosphotransferase | ATP + D-Glucose ⇌ ADP + H+ + D-glucose-6-phosphate | cytosol | 2.7.1.1, 2.7.1.2 | SCHRY_RS00405 | -
dTTP:alpha-D-glucose-1-phosphate thymidylyltransferase | Glucose-1-phosphate + TTP → PPi + dTDPglucose | cytosol | 2.7.7.24 | - | -
dTDPglucose 4,6-hydro-lyase | dTDPglucose → H2O + dTDP-4-oxo-6-deoxy-D-glucose | cytosol | 4.2.1.46 | - | -
dTDP-4-dehydro-6-deoxy-D-glucose 3,5-epimerase | dTDP-4-oxo-6-deoxy-D-glucose → dTDP-4-oxo-L-rhamnose | cytosol | 5.1.3.13 | - | -
dTDP-6-deoxy-L-mannose:NADP+ 4-oxidoreductase | NADPH + H+ + dTDP-4-oxo-L-rhamnose → NADP + dTDP-rhamnose | cytosol | 1.1.1.133 | - | -